GEM-MIT1002_Prokka_SEED_model (C-CoMP-STC/GEM-mit1002): Biotin metabolism
Organism: Alteromonas macleodii
7 reactions and 5 genes.
The model file names no subsystems; reactions are grouped by the subsystem or pathway that their identifiers have in BiGG, VMH, KEGG or MetaCyc, so a group may be only a fragment of its pathway.

1. Biotin:CoA ligase (AMP-forming), EC 6.2.1.11, 6.3.4.10, 6.3.4.11
   ATP + BIOT → PPi + Biotinyl-5-AMP  (cytosol_0)
   Genes: MIT1002_03539

2. Biotinyl-5'-AMP:apo-[carboxylase] ligase (AMP-forming), EC 6.3.4.10, 6.3.4.11, 6.3.4.15
   Biotinyl-5-AMP + Apo-[carboxylase] ⇌ AMP + H+ + Holo-[carboxylase]  (cytosol_0)
   Genes: MIT1002_03539

3. 6 Carboxyhexanoyl CoA L alanine C carboxyhexanoyltransferase decarboxylating, EC 2.3.1.47
   L-Alanine + H+ + Pimeloyl-CoA → CoA + CO2 + 8-Amino-7-oxononanoate  (cytosol_0)
   Genes: MIT1002_01380

4. S-Adenosyl-L-methionine:8-amino-7-oxononanoate aminotransferase, EC 2.6.1.62
   S-Adenosyl-L-methionine + 8-Amino-7-oxononanoate ⇌ 7-8-Diaminononanoate + S-Adenosyl-4-methylthio-2-oxobutanoate  (cytosol_0)
   Genes: MIT1002_01378

5. 7,8-Diaminononanoate:carbon-dioxide cyclo-ligase, EC 6.3.3.3
   ATP + CO2 + 7-8-Diaminononanoate → ADP + Phosphate + 3 H+ + Dethiobiotin  (cytosol_0)
   Genes: MIT1002_01382

6. pimelyl acyl carrier protein methyl ester hydrolase, EC 3.1.1.85
   H2O + O-[S-(6-methoxycarbonylhexanoyl)pantetheine-4'-phosphoryl]-L-serine(1-) residue ⇌ Methanol + 7-Hydroxy-7-oxoheptanoyl-[acyl-carrier protein]  (cytosol_0)
   Genes: MIT1002_04016

7. RXN-11484, EC 2.3.1.47
   L-Alanine + H+ + 7-Hydroxy-7-oxoheptanoyl-[acyl-carrier protein] → CO2 + 8-Amino-7-oxononanoate + ACP  (cytosol_0)
   Genes: MIT1002_01380